One subsystem of The Consensus Genome-Scale Metabolic Model of Yeast (SystemsBioinformatics/pub-data), a genome-scale metabolic model of Saccharomyces cerevisiae S288C: 115 reactions and 25 genes.

- oleoyl-CoA + episterol <=> CoA + episteryl oleate in the endoplasmic reticulum membrane. acyl-CoA:sterol acyltransferase (oleoyl-CoA:episterol), ER membrane (EC 2.3.1.26), encoded by ARE1.
- oleoyl-CoA + ergosterol <=> CoA + ergosteryl oleate in the endoplasmic reticulum membrane. acyl-CoA:sterol acyltransferase (oleoyl-CoA:ergosterol), ER membrane (EC 2.3.1.26), encoded by ARE1 or ARE2.
- oleoyl-CoA + fecosterol <=> CoA + fecosteryl oleate in the endoplasmic reticulum membrane. acyl-CoA:sterol acyltransferase (oleoyl-CoA:fecosterol), ER membrane (EC 2.3.1.26), encoded by ARE1.
- oleoyl-CoA + lanosterol <=> CoA + lanosteryl oleate in the endoplasmic reticulum membrane. acyl-CoA:sterol acyltransferase (oleoyl-CoA:lanosterol), ER membrane (EC 2.3.1.26), encoded by ARE1.
- oleoyl-CoA + zymosterol <=> CoA + zymosteryl oleate in the endoplasmic reticulum membrane. acyl-CoA:sterol acyltransferase (oleoyl-CoA:zymosterol), ER membrane (EC 2.3.1.26), encoded by ARE1.
- palmitoleoyl-CoA(4-) + episterol <=> CoA + episteryl palmitoleate in the endoplasmic reticulum membrane. acyl-CoA:sterol acyltransferase (palmitoleoyl-CoA:episterol), ER membrane (EC 2.3.1.26), encoded by ARE1.
- palmitoleoyl-CoA(4-) + ergosterol <=> CoA + ergosteryl palmitoleate in the endoplasmic reticulum membrane. acyl-CoA:sterol acyltransferase (palmitoleoyl-CoA:ergosterol), ER membrane (EC 2.3.1.26), encoded by ARE1 or ARE2.
- palmitoleoyl-CoA(4-) + fecosterol <=> CoA + fecosteryl palmitoleate in the endoplasmic reticulum membrane. acyl-CoA:sterol acyltransferase (palmitoleoyl-CoA:fecosterol), ER membrane (EC 2.3.1.26), encoded by ARE1.
- palmitoleoyl-CoA(4-) + lanosterol <=> CoA + lanosteryl palmitoleate in the endoplasmic reticulum membrane. acyl-CoA:sterol acyltransferase (palmitoleoyl-CoA:lanosterol), ER membrane (EC 2.3.1.26), encoded by ARE1.
- palmitoleoyl-CoA(4-) + zymosterol <=> CoA + zymosteryl palmitoleate in the endoplasmic reticulum membrane. acyl-CoA:sterol acyltransferase (palmitoleoyl-CoA:zymosterol), ER membrane (EC 2.3.1.26), encoded by ARE1.
- ergosta-5,7,22,24(28)-tetraen-3beta-ol + H+ + NADPH => ergosterol + NADP(+) in the endoplasmic reticulum. C-s24 sterol reductase (EC 1.3.1.71), encoded by ERG4.
- (S)-2,3-epoxysqualene => lanosterol in the cytoplasm. lanosterol synthase (EC 5.4.99.7), encoded by ERG7.
- 2 H+ + lanosterol + 3 NADPH + 3 oxygen => 4,4-dimethyl-5alpha-cholesta-8,14,24-trien-3beta-ol + formate + 4 H2O + 3 NADP(+) in the cytoplasm. cytochrome P450 lanosterol 14-alpha-demethylase (NADP) (EC 1.14.13.70, 1.6.2.4), encoded by ERG11 and NCP1.
- 4,4-dimethyl-5alpha-cholesta-8,14,24-trien-3beta-ol + H+ + NADPH => 14-demethyllanosterol + NADP(+) in the cytoplasm. C-14 sterol reductase (EC 1.3.1.70), encoded by ERG24.
- 14-demethyllanosterol [cytoplasm] + 5 H+ [cytoplasm] + 3 oxygen [cytoplasm] + 6 Ferrocytochrome b5 [endoplasmic reticulum membrane] => 4beta-methylzymosterol-4alpha-carboxylic acid [cytoplasm] + 4 H2O [cytoplasm] + 6 Ferricytochrome b5 [endoplasmic reticulum membrane]. C-4 sterol methyl oxidase (4,4-dimethylzymosterol) (EC 1.14.13.72), encoded by ERG25. NOTES: model.S(601,217) curated (PR #222)
- 4beta-methylzymosterol-4alpha-carboxylic acid + NAD => 3-dehydro-4-methylzymosterol + CO2 + NADH in the cytoplasm. C-3 sterol dehydrogenase (4-methylzymosterol) (EC 1.1.1.170), encoded by ERG26. NOTES: model.S(601,211) curated (PR #222)
- 3-dehydro-4-methylzymosterol + H+ + NADPH => 4alpha-methylzymosterol + NADP(+) in the cytoplasm. C-3 sterol keto reductase (4-methylzymosterol) (EC 1.1.1.270), encoded by ERG27.
- 4alpha-methylzymosterol + H+ + NADPH + oxygen => H2O + NADP(+) + zymosterol intermediate 1a in the cytoplasm. C-4 methyl sterol oxidase (EC 1.14.13.72), encoded by ERG25.
- H+ + NADPH + oxygen + zymosterol intermediate 1a => 2 H2O + NADP(+) + zymosterol intermediate 1b in the cytoplasm. C-4 methyl sterol oxidase (EC 1.14.13.72), encoded by ERG25.
- NADPH + oxygen + zymosterol intermediate 1b => H2O + NADP(+) + zymosterol intermediate 1c in the cytoplasm. C-4 methyl sterol oxidase (EC 1.14.13.72), encoded by ERG25. NOTES: model.S(601,216) curated (PR #222)
- NADP(+) + zymosterol intermediate 1c => CO2 + NADPH + zymosterol intermediate 2 in the cytoplasm. C-3 sterol dehydrogenase (EC 1.1.1.170), encoded by ERG26. NOTES: model.S(601,210) curated (PR #222)
- H+ + NADPH + zymosterol intermediate 2 => NADP(+) + zymosterol in the cytoplasm. C-3 sterol keto reductase (zymosterol) (EC 1.1.1.270), encoded by ERG27.
- S-adenosyl-L-methionine + zymosterol => fecosterol + H+ + S-adenosyl-L-homocysteine in the cytoplasm. S-adenosyl-methionine delta-24-sterol-c-methyltransferase (EC 2.1.1.41), encoded by ERG6.
- fecosterol => episterol in the cytoplasm. C-8 sterol isomerase (EC 5.-.-.-), encoded by ERG2.
- episterol + H+ + NADPH + oxygen => ergosta-5,7,24(28)-trien-3beta-ol + 2 H2O + NADP(+) in the cytoplasm. C-5 sterol desaturase (EC 1.14.19.20), encoded by ERG3.
- ergosta-5,7,24(28)-trien-3beta-ol + H+ + NADPH + oxygen => ergosta-5,7,22,24(28)-tetraen-3beta-ol + 2 H2O + NADP(+) in the cytoplasm. C-22 sterol desaturase (NADP) (EC 1.14.19.41), encoded by ERG5.
- H+ + NADH + oxygen + squalene => (S)-2,3-epoxysqualene + H2O + NAD in the endoplasmic reticulum. squalene epoxidase (NAD) (EC 1.14.14.17), encoded by ERG1.
- H+ + NADPH + oxygen + squalene => (S)-2,3-epoxysqualene + H2O + NADP(+) in the endoplasmic reticulum. squalene epoxidase (NADP) (EC 1.14.14.17), encoded by ERG1.
- 2 farnesyl diphosphate + H+ + NADPH => 2 diphosphate + NADP(+) + squalene in the cytoplasm. squalene synthase (EC 2.5.1.21), encoded by ERG9.
- oleoyl-CoA + 1-acyl-sn-glycerol 3-phosphate (16:0) => CoA + phosphatidate (1-16:0, 2-18:1) in the lipid particle. 1-acyl-sn-glycerol-3-phosphate acyltransferase (1-16:0, 2-18:1), lipid particle (EC 2.3.1.51, 3.1.1.3), encoded by SLC1 or TGL4 or TGL5.
- oleoyl-CoA + 1-acyl-sn-glycerol 3-phosphate (16:1) => CoA + phosphatidate (1-16:1, 2-18:1) in the lipid particle. 1-acyl-sn-glycerol-3-phosphate acyltransferase (1-16:1, 2-18:1), lipid particle (EC 2.3.1.51, 3.1.1.3), encoded by SLC1 or TGL4 or TGL5.
- oleoyl-CoA + 1-acyl-sn-glycerol 3-phosphate (18:0) => CoA + phosphatidate (1-18:0, 2-18:1) in the lipid particle. 1-acyl-sn-glycerol-3-phosphate acyltransferase (1-18:0, 2-18:1), lipid particle (EC 2.3.1.51, 3.1.1.3), encoded by SLC1 or TGL4 or TGL5.
- oleoyl-CoA + 1-acyl-sn-glycerol 3-phosphate (18:1) => CoA + phosphatidate (1-18:1, 2-18:1) in the lipid particle. 1-acyl-sn-glycerol-3-phosphate acyltransferase (1-18:1, 2-18:1), lipid particle (EC 2.3.1.51, 3.1.1.3), encoded by SLC1 or TGL4 or TGL5.
- palmitoyl-CoA + diglyceride (1-16:0, 2-16:1) => CoA + triglyceride (1-16:0, 2-16:1, 3-16:0) in the endoplasmic reticulum membrane. diacylglycerol acyltransferase (1-16:0, 2-16:1, 3-16:0), ER membrane (EC 2.3.1.20, 2.3.1.22, 2.3.1.26), encoded by ARE1 or ARE2 or DGA1.
- palmitoyl-CoA + diglyceride (1-16:0, 2-18:1) => CoA + triglyceride (1-16:0, 2-18:1, 3-16:0) in the endoplasmic reticulum membrane. diacylglycerol acyltransferase (1-16:0, 2-18:1, 3-16:0), ER membrane (EC 2.3.1.20, 2.3.1.22, 2.3.1.26), encoded by ARE1 or ARE2 or DGA1.
- palmitoyl-CoA + diglyceride (1-16:1, 2-16:1) => CoA + triglyceride (1-16:1, 2-16:1, 3-16:0) in the endoplasmic reticulum membrane. diacylglycerol acyltransferase (1-16:1, 2-16:1, 3-16:0), ER membrane (EC 2.3.1.20, 2.3.1.22, 2.3.1.26), encoded by ARE1 or ARE2 or DGA1.
- palmitoyl-CoA + diglyceride (1-16:1, 2-18:1) => CoA + triglyceride (1-16:1, 2-18:1, 3-16:0) in the endoplasmic reticulum membrane. diacylglycerol acyltransferase (1-16:1, 2-18:1, 3-16:0), ER membrane (EC 2.3.1.20, 2.3.1.22, 2.3.1.26), encoded by ARE1 or ARE2 or DGA1.
- palmitoyl-CoA + diglyceride (1-18:0, 2-16:1) => CoA + triglyceride (1-18:0, 2-16:1, 3-16:0) in the endoplasmic reticulum membrane. diacylglycerol acyltransferase (1-18:0, 2-16:1, 3-16:0), ER membrane (EC 2.3.1.20, 2.3.1.22, 2.3.1.26), encoded by ARE1 or ARE2 or DGA1.
- palmitoyl-CoA + diglyceride (1-18:0, 2-18:1) => CoA + triglyceride (1-18:0, 2-18:1, 3-16:0) in the endoplasmic reticulum membrane. diacylglycerol acyltransferase (1-18:0, 2-18:1, 3-16:0), ER membrane (EC 2.3.1.20, 2.3.1.22, 2.3.1.26), encoded by ARE1 or ARE2 or DGA1.
- palmitoyl-CoA + diglyceride (1-18:1, 2-16:1) => CoA + triglyceride (1-18:1, 2-16:1, 3-16:0) in the endoplasmic reticulum membrane. diacylglycerol acyltransferase (1-18:1, 2-16:1, 3-16:0), ER membrane (EC 2.3.1.20, 2.3.1.22, 2.3.1.26), encoded by ARE1 or ARE2 or DGA1.
- palmitoyl-CoA + diglyceride (1-18:1, 2-18:1) => CoA + triglyceride (1-18:1, 2-18:1, 3-16:0) in the endoplasmic reticulum membrane. diacylglycerol acyltransferase (1-18:1, 2-18:1, 3-16:0), ER membrane (EC 2.3.1.20, 2.3.1.22, 2.3.1.26), encoded by ARE1 or ARE2 or DGA1.
- palmitoleoyl-CoA(4-) + diglyceride (1-16:0, 2-16:1) => CoA + triglyceride (1-16:0, 2-16:1, 3-16:1) in the endoplasmic reticulum membrane. diacylglycerol acyltransferase (1-16:0, 2-16:1, 3-16:1), ER membrane (EC 2.3.1.20, 2.3.1.22, 2.3.1.26), encoded by ARE1 or ARE2 or DGA1.
- palmitoleoyl-CoA(4-) + diglyceride (1-16:0, 2-18:1) => CoA + triglyceride (1-16:0, 2-18:1, 3-16:1) in the endoplasmic reticulum membrane. diacylglycerol acyltransferase (1-16:0, 2-18:1, 3-16:1), ER membrane (EC 2.3.1.20, 2.3.1.22, 2.3.1.26), encoded by ARE1 or ARE2 or DGA1.
- palmitoleoyl-CoA(4-) + diglyceride (1-16:1, 2-16:1) => CoA + triglyceride (1-16:1, 2-16:1, 3-16:1) in the endoplasmic reticulum membrane. diacylglycerol acyltransferase (1-16:1, 2-16:1, 3-16:1), ER membrane (EC 2.3.1.20, 2.3.1.22, 2.3.1.26), encoded by ARE1 or ARE2 or DGA1.
- palmitoleoyl-CoA(4-) + diglyceride (1-16:1, 2-18:1) => CoA + triglyceride (1-16:1, 2-18:1, 3-16:1) in the endoplasmic reticulum membrane. diacylglycerol acyltransferase (1-16:1, 2-18:1, 3-16:1), ER membrane (EC 2.3.1.20, 2.3.1.22, 2.3.1.26), encoded by ARE1 or ARE2 or DGA1.
- palmitoleoyl-CoA(4-) + diglyceride (1-18:0, 2-16:1) => CoA + triglyceride (1-18:0, 2-16:1, 3-16:1) in the endoplasmic reticulum membrane. diacylglycerol acyltransferase (1-18:0, 2-16:1, 3-16:1), ER membrane (EC 2.3.1.20, 2.3.1.22, 2.3.1.26), encoded by ARE1 or ARE2 or DGA1.
- palmitoleoyl-CoA(4-) + diglyceride (1-18:0, 2-18:1) => CoA + triglyceride (1-18:0, 2-18:1, 3-16:1) in the endoplasmic reticulum membrane. diacylglycerol acyltransferase (1-18:0, 2-18:1, 3-16:1), ER membrane (EC 2.3.1.20, 2.3.1.22, 2.3.1.26), encoded by ARE1 or ARE2 or DGA1.
- palmitoleoyl-CoA(4-) + diglyceride (1-18:1, 2-16:1) => CoA + triglyceride (1-18:1, 2-16:1, 3-16:1) in the endoplasmic reticulum membrane. diacylglycerol acyltransferase (1-18:1, 2-16:1, 3-16:1), ER membrane (EC 2.3.1.20, 2.3.1.22, 2.3.1.26), encoded by ARE1 or ARE2 or DGA1.
- palmitoleoyl-CoA(4-) + diglyceride (1-18:1, 2-18:1) => CoA + triglyceride (1-18:1, 2-18:1, 3-16:1) in the endoplasmic reticulum membrane. diacylglycerol acyltransferase (1-18:1, 2-18:1, 3-16:1), ER membrane (EC 2.3.1.20, 2.3.1.22, 2.3.1.26), encoded by ARE1 or ARE2 or DGA1.
- stearoyl-CoA + diglyceride (1-16:0, 2-16:1) => CoA + triglyceride (1-16:0, 2-16:1, 3-18:0) in the endoplasmic reticulum membrane. diacylglycerol acyltransferase (1-16:0, 2-16:1, 3-18:0), ER membrane (EC 2.3.1.20, 2.3.1.22, 2.3.1.26), encoded by ARE1 or ARE2 or DGA1.
- stearoyl-CoA + diglyceride (1-16:0, 2-18:1) => CoA + triglyceride (1-16:0, 2-18:1, 3-18:0) in the endoplasmic reticulum membrane. diacylglycerol acyltransferase (1-16:0, 2-18:1, 3-18:0), ER membrane (EC 2.3.1.20, 2.3.1.22, 2.3.1.26), encoded by ARE1 or ARE2 or DGA1.
- stearoyl-CoA + diglyceride (1-16:1, 2-16:1) => CoA + triglyceride (1-16:1, 2-16:1, 3-18:0) in the endoplasmic reticulum membrane. diacylglycerol acyltransferase (1-16:1, 2-16:1, 3-18:0), ER membrane (EC 2.3.1.20, 2.3.1.22, 2.3.1.26), encoded by ARE1 or ARE2 or DGA1.
- stearoyl-CoA + diglyceride (1-16:1, 2-18:1) => CoA + triglyceride (1-16:1, 2-18:1, 3-18:0) in the endoplasmic reticulum membrane. diacylglycerol acyltransferase (1-16:1, 2-18:1, 3-18:0), ER membrane (EC 2.3.1.20, 2.3.1.22, 2.3.1.26), encoded by ARE1 or ARE2 or DGA1.
- stearoyl-CoA + diglyceride (1-18:0, 2-16:1) => CoA + triglyceride (1-18:0, 2-16:1, 3-18:0) in the endoplasmic reticulum membrane. diacylglycerol acyltransferase (1-18:0, 2-16:1, 3-18:0), ER membrane (EC 2.3.1.20, 2.3.1.22, 2.3.1.26), encoded by ARE1 or ARE2 or DGA1.
- stearoyl-CoA + diglyceride (1-18:0, 2-18:1) => CoA + triglyceride (1-18:0, 2-18:1, 3-18:0) in the endoplasmic reticulum membrane. diacylglycerol acyltransferase (1-18:0, 2-18:1, 3-18:0), ER membrane (EC 2.3.1.20, 2.3.1.22, 2.3.1.26), encoded by ARE1 or ARE2 or DGA1.
- stearoyl-CoA + diglyceride (1-18:1, 2-16:1) => CoA + triglyceride (1-18:1, 2-16:1, 3-18:0) in the endoplasmic reticulum membrane. diacylglycerol acyltransferase (1-18:1, 2-16:1, 3-18:0), ER membrane (EC 2.3.1.20, 2.3.1.22, 2.3.1.26), encoded by ARE1 or ARE2 or DGA1.
- stearoyl-CoA + diglyceride (1-18:1, 2-18:1) => CoA + triglyceride (1-18:1, 2-18:1, 3-18:0) in the endoplasmic reticulum membrane. diacylglycerol acyltransferase (1-18:1, 2-18:1, 3-18:0), ER membrane (EC 2.3.1.20, 2.3.1.22, 2.3.1.26), encoded by ARE1 or ARE2 or DGA1.
- oleoyl-CoA + diglyceride (1-16:0, 2-16:1) => CoA + triglyceride (1-16:0, 2-16:1, 3-18:1) in the endoplasmic reticulum membrane. diacylglycerol acyltransferase (1-16:0, 2-16:1, 3-18:1), ER membrane (EC 2.3.1.20, 2.3.1.22, 2.3.1.26), encoded by ARE1 or ARE2 or DGA1.
- oleoyl-CoA + diglyceride (1-16:0, 2-18:1) => CoA + triglyceride (1-16:0, 2-18:1, 3-18:1) in the endoplasmic reticulum membrane. diacylglycerol acyltransferase (1-16:0, 2-18:1, 3-18:1), ER membrane (EC 2.3.1.20, 2.3.1.22, 2.3.1.26), encoded by ARE1 or ARE2 or DGA1.
- oleoyl-CoA + diglyceride (1-16:1, 2-16:1) => CoA + triglyceride (1-16:1, 2-16:1, 3-18:1) in the endoplasmic reticulum membrane. diacylglycerol acyltransferase (1-16:1, 2-16:1, 3-18:1), ER membrane (EC 2.3.1.20, 2.3.1.22, 2.3.1.26), encoded by ARE1 or ARE2 or DGA1.
- oleoyl-CoA + diglyceride (1-16:1, 2-18:1) => CoA + triglyceride (1-16:1, 2-18:1, 3-18:1) in the endoplasmic reticulum membrane. diacylglycerol acyltransferase (1-16:1, 2-18:1, 3-18:1), ER membrane (EC 2.3.1.20, 2.3.1.22, 2.3.1.26), encoded by ARE1 or ARE2 or DGA1.
- oleoyl-CoA + diglyceride (1-18:0, 2-16:1) => CoA + triglyceride (1-18:0, 2-16:1, 3-18:1) in the endoplasmic reticulum membrane. diacylglycerol acyltransferase (1-18:0, 2-16:1, 3-18:1), ER membrane (EC 2.3.1.20, 2.3.1.22, 2.3.1.26), encoded by ARE1 or ARE2 or DGA1.
- oleoyl-CoA + diglyceride (1-18:0, 2-18:1) => CoA + triglyceride (1-18:0, 2-18:1, 3-18:1) in the endoplasmic reticulum membrane. diacylglycerol acyltransferase (1-18:0, 2-18:1, 3-18:1), ER membrane (EC 2.3.1.20, 2.3.1.22, 2.3.1.26), encoded by ARE1 or ARE2 or DGA1.
- oleoyl-CoA + diglyceride (1-18:1, 2-16:1) => CoA + triglyceride (1-18:1, 2-16:1, 3-18:1) in the endoplasmic reticulum membrane. diacylglycerol acyltransferase (1-18:1, 2-16:1, 3-18:1), ER membrane (EC 2.3.1.20, 2.3.1.22, 2.3.1.26), encoded by ARE1 or ARE2 or DGA1.
- oleoyl-CoA + diglyceride (1-18:1, 2-18:1) => CoA + triglyceride (1-18:1, 2-18:1, 3-18:1) in the endoplasmic reticulum membrane. diacylglycerol acyltransferase (1-18:1, 2-18:1, 3-18:1), ER membrane (EC 2.3.1.20, 2.3.1.22, 2.3.1.26), encoded by ARE1 or ARE2 or DGA1.
- ergosteryl palmitoleate + H2O => ergosterol + H+ + palmitoleate in the lipid particle. ergosteryl ester hydrolase (16:1), lipid particle (EC 3.1.1.13), encoded by TGL1 or YEH1.
- H2O + ergosteryl oleate => ergosterol + H+ + oleate in the lipid particle. ergosteryl ester hydrolase (18:1), lipid particle (EC 3.1.1.13), encoded by TGL1 or YEH1.
- triglyceride (1-16:0, 2-16:1, 3-16:0) + H2O => H+ + palmitate + diglyceride (1-16:0, 2-16:1) in the lipid particle. TAG lipase (1-16:0, 2-16:1, 3-16:0), lipid particle (EC 3.1.1.-, 3.1.1.3), encoded by LDH1 or TGL4 or TGL3 or TGL5 or ATG15.
- triglyceride (1-16:0, 2-16:1, 3-16:1) + H2O => H+ + palmitoleate + diglyceride (1-16:0, 2-16:1) in the lipid particle. TAG lipase (1-16:0, 2-16:1, 3-16:1), lipid particle (EC 3.1.1.-, 3.1.1.3), encoded by LDH1 or TGL4 or TGL3 or TGL5.
- triglyceride (1-16:0, 2-16:1, 3-18:0) + H2O => H+ + stearate + diglyceride (1-16:0, 2-16:1) in the lipid particle. TAG lipase (1-16:0, 2-16:1, 3-18:0), lipid particle (EC 3.1.1.-, 3.1.1.3), encoded by LDH1 or TGL4 or TGL3 or TGL5.
- triglyceride (1-16:0, 2-16:1, 3-18:1) + H2O => H+ + oleate + diglyceride (1-16:0, 2-16:1) in the lipid particle. TAG lipase (1-16:0, 2-16:1, 3-18:1), lipid particle (EC 3.1.1.-, 3.1.1.3), encoded by LDH1 or TGL4 or TGL3 or TGL5.
- triglyceride (1-16:1, 2-16:1, 3-16:0) + H2O => H+ + palmitate + diglyceride (1-16:1, 2-16:1) in the lipid particle. TAG lipase (1-16:1, 2-16:1, 3-16:0), lipid particle (EC 3.1.1.-, 3.1.1.3), encoded by LDH1 or TGL4 or TGL3 or TGL5.
- triglyceride (1-16:1, 2-16:1, 3-16:1) + H2O => H+ + palmitoleate + diglyceride (1-16:1, 2-16:1) in the lipid particle. TAG lipase (1-16:1, 2-16:1, 3-16:1), lipid particle (EC 3.1.1.-, 3.1.1.3), encoded by LDH1 or TGL4 or TGL3 or TGL5.
- triglyceride (1-16:1, 2-16:1, 3-18:0) + H2O => H+ + stearate + diglyceride (1-16:1, 2-16:1) in the lipid particle. TAG lipase (1-16:1, 2-16:1, 3-18:0), lipid particle (EC 3.1.1.-, 3.1.1.3), encoded by LDH1 or TGL4 or TGL3 or TGL5.
- triglyceride (1-16:1, 2-16:1, 3-18:1) + H2O => H+ + oleate + diglyceride (1-16:1, 2-16:1) in the lipid particle. TAG lipase (1-16:1, 2-16:1, 3-18:1), lipid particle (EC 3.1.1.-, 3.1.1.3), encoded by LDH1 or TGL4 or TGL3 or TGL5.
- triglyceride (1-18:0, 2-16:1, 3-16:0) + H2O => H+ + palmitate + diglyceride (1-18:0, 2-16:1) in the lipid particle. TAG lipase (1-18:0, 2-16:1, 3-16:0), lipid particle (EC 3.1.1.-, 3.1.1.3), encoded by LDH1 or TGL4 or TGL3 or TGL5.
- triglyceride (1-18:0, 2-16:1, 3-16:1) + H2O => H+ + palmitoleate + diglyceride (1-18:0, 2-16:1) in the lipid particle. TAG lipase (1-18:0, 2-16:1, 3-16:1), lipid particle (EC 3.1.1.-, 3.1.1.3), encoded by LDH1 or TGL4 or TGL3 or TGL5.
- triglyceride (1-18:0, 2-16:1, 3-18:0) + H2O => H+ + stearate + diglyceride (1-18:0, 2-16:1) in the lipid particle. TAG lipase (1-18:0, 2-16:1, 3-18:0), lipid particle (EC 3.1.1.-, 3.1.1.3), encoded by LDH1 or TGL4 or TGL3 or TGL5.
- triglyceride (1-18:0, 2-16:1, 3-18:1) + H2O => H+ + oleate + diglyceride (1-18:0, 2-16:1) in the lipid particle. TAG lipase (1-18:0, 2-16:1, 3-18:1), lipid particle (EC 3.1.1.-, 3.1.1.3), encoded by LDH1 or TGL4 or TGL3 or TGL5.
- triglyceride (1-18:1, 2-16:1, 3-16:0) + H2O => H+ + palmitate + diglyceride (1-18:1, 2-16:1) in the lipid particle. TAG lipase (1-18:1, 2-16:1, 3-16:0), lipid particle (EC 3.1.1.-, 3.1.1.3), encoded by LDH1 or TGL4 or TGL3 or TGL5.
- triglyceride (1-18:1, 2-16:1, 3-16:1) + H2O => H+ + palmitoleate + diglyceride (1-18:1, 2-16:1) in the lipid particle. TAG lipase (1-18:1, 2-16:1, 3-16:1), lipid particle (EC 3.1.1.-, 3.1.1.3), encoded by LDH1 or TGL4 or TGL3 or TGL5.
- triglyceride (1-18:1, 2-16:1, 3-18:0) + H2O => H+ + stearate + diglyceride (1-18:1, 2-16:1) in the lipid particle. TAG lipase (1-18:1, 2-16:1, 3-18:0), lipid particle (EC 3.1.1.-, 3.1.1.3), encoded by LDH1 or TGL4 or TGL3 or TGL5.
- triglyceride (1-18:1, 2-16:1, 3-18:1) + H2O => H+ + oleate + diglyceride (1-18:1, 2-16:1) in the lipid particle. TAG lipase (1-18:1, 2-16:1, 3-18:1), lipid particle (EC 3.1.1.-, 3.1.1.3), encoded by LDH1 or TGL4 or TGL3 or TGL5.
- triglyceride (1-16:0, 2-18:1, 3-16:0) + H2O => H+ + palmitate + diglyceride (1-16:0, 2-18:1) in the lipid particle. TAG lipase (1-16:0, 2-18:1, 3-16:0), lipid particle (EC 3.1.1.-, 3.1.1.3), encoded by LDH1 or TGL4 or TGL3 or TGL5.
- triglyceride (1-16:0, 2-18:1, 3-16:1) + H2O => H+ + palmitoleate + diglyceride (1-16:0, 2-18:1) in the lipid particle. TAG lipase (1-16:0, 2-18:1, 3-16:1), lipid particle (EC 3.1.1.-, 3.1.1.3), encoded by LDH1 or TGL4 or TGL3 or TGL5.
- triglyceride (1-16:0, 2-18:1, 3-18:0) + H2O => H+ + stearate + diglyceride (1-16:0, 2-18:1) in the lipid particle. TAG lipase (1-16:0, 2-18:1, 3-18:0), lipid particle (EC 3.1.1.-, 3.1.1.3), encoded by LDH1 or TGL4 or TGL3 or TGL5.
- triglyceride (1-16:0, 2-18:1, 3-18:1) + H2O => H+ + oleate + diglyceride (1-16:0, 2-18:1) in the lipid particle. TAG lipase (1-16:0, 2-18:1, 3-18:1), lipid particle (EC 3.1.1.-, 3.1.1.3), encoded by LDH1 or TGL4 or TGL3 or TGL5.
- triglyceride (1-16:1, 2-18:1, 3-16:0) + H2O => H+ + palmitate + diglyceride (1-16:1, 2-18:1) in the lipid particle. TAG lipase (1-16:1, 2-18:1, 3-16:0), lipid particle (EC 3.1.1.-, 3.1.1.3), encoded by LDH1 or TGL4 or TGL3 or TGL5.
- triglyceride (1-16:1, 2-18:1, 3-16:1) + H2O => H+ + palmitoleate + diglyceride (1-16:1, 2-18:1) in the lipid particle. TAG lipase (1-16:1, 2-18:1, 3-16:1), lipid particle (EC 3.1.1.-, 3.1.1.3), encoded by LDH1 or TGL4 or TGL3 or TGL5.
- triglyceride (1-16:1, 2-18:1, 3-18:0) + H2O => H+ + stearate + diglyceride (1-16:1, 2-18:1) in the lipid particle. TAG lipase (1-16:1, 2-18:1, 3-18:0), lipid particle (EC 3.1.1.-, 3.1.1.3), encoded by LDH1 or TGL4 or TGL3 or TGL5.
- triglyceride (1-16:1, 2-18:1, 3-18:1) + H2O => H+ + oleate + diglyceride (1-16:1, 2-18:1) in the lipid particle. TAG lipase (1-16:1, 2-18:1, 3-18:1), lipid particle (EC 3.1.1.-, 3.1.1.3), encoded by LDH1 or TGL4 or TGL3 or TGL5.
- triglyceride (1-18:0, 2-18:1, 3-16:0) + H2O => H+ + palmitate + diglyceride (1-18:0, 2-18:1) in the lipid particle. TAG lipase (1-18:0, 2-18:1, 3-16:0), lipid particle (EC 3.1.1.-, 3.1.1.3), encoded by LDH1 or TGL4 or TGL3 or TGL5.
- triglyceride (1-18:0, 2-18:1, 3-16:1) + H2O => H+ + palmitoleate + diglyceride (1-18:0, 2-18:1) in the lipid particle. TAG lipase (1-18:0, 2-18:1, 3-16:1), lipid particle (EC 3.1.1.-, 3.1.1.3), encoded by LDH1 or TGL4 or TGL3 or TGL5.
- triglyceride (1-18:0, 2-18:1, 3-18:0) + H2O => H+ + stearate + diglyceride (1-18:0, 2-18:1) in the lipid particle. TAG lipase (1-18:0, 2-18:1, 3-18:0), lipid particle (EC 3.1.1.-, 3.1.1.3), encoded by LDH1 or TGL4 or TGL3 or TGL5.
- triglyceride (1-18:0, 2-18:1, 3-18:1) + H2O => H+ + oleate + diglyceride (1-18:0, 2-18:1) in the lipid particle. TAG lipase (1-18:0, 2-18:1, 3-18:1), lipid particle (EC 3.1.1.-, 3.1.1.3), encoded by LDH1 or TGL4 or TGL3 or TGL5.
- triglyceride (1-18:1, 2-18:1, 3-16:0) + H2O => H+ + palmitate + diglyceride (1-18:1, 2-18:1) in the lipid particle. TAG lipase (1-18:1, 2-18:1, 3-16:0), lipid particle (EC 3.1.1.-, 3.1.1.3), encoded by LDH1 or TGL4 or TGL3 or TGL5.
- triglyceride (1-18:1, 2-18:1, 3-16:1) + H2O => H+ + palmitoleate + diglyceride (1-18:1, 2-18:1) in the lipid particle. TAG lipase (1-18:1, 2-18:1, 3-16:1), lipid particle (EC 3.1.1.-, 3.1.1.3), encoded by LDH1 or TGL4 or TGL3 or TGL5.
- triglyceride (1-18:1, 2-18:1, 3-18:0) + H2O => H+ + stearate + diglyceride (1-18:1, 2-18:1) in the lipid particle. TAG lipase (1-18:1, 2-18:1, 3-18:0), lipid particle (EC 3.1.1.-, 3.1.1.3), encoded by LDH1 or TGL4 or TGL3 or TGL5.
- triglyceride (1-18:1, 2-18:1, 3-18:1) + H2O => H+ + oleate + diglyceride (1-18:1, 2-18:1) in the lipid particle. TAG lipase (1-18:1, 2-18:1, 3-18:1), lipid particle (EC 3.1.1.-, 3.1.1.3), encoded by LDH1 or TGL4 or TGL3 or TGL5.
- H2O + phosphatidylcholine (1-16:0, 2-16:1) => H+ + palmitoleate + 1-acylglycerophosphocholine (16:0) in the lipid particle. PC phospholipase A2 (1-16:0, 2-16:1), lipid particle (EC 3.1.1.3), encoded by TGL4.
- H2O + phosphatidylcholine (1-16:1, 2-16:1) => H+ + palmitoleate + 1-acylglycerophosphocholine (16:1) in the lipid particle. PC phospholipase A2 (1-16:1, 2-16:1), lipid particle (EC 3.1.1.3), encoded by TGL4.
- H2O + phosphatidylcholine (1-18:0, 2-16:1) => H+ + palmitoleate + 1-acylglycerophosphocholine (18:0) in the lipid particle. PC phospholipase A2 (1-18:0, 2-16:1), lipid particle (EC 3.1.1.3), encoded by TGL4.
- H2O + phosphatidylcholine (1-18:1, 2-16:1) => H+ + palmitoleate + 1-acylglycerophosphocholine (18:1) in the lipid particle. PC phospholipase A2 (1-18:1, 2-16:1), lipid particle (EC 3.1.1.3), encoded by TGL4.
- H2O + phosphatidylcholine (1-16:0, 2-18:1) => H+ + oleate + 1-acylglycerophosphocholine (16:0) in the lipid particle. PC phospholipase A2 (1-16:0, 2-18:1), lipid particle (EC 3.1.1.3), encoded by TGL4.
- H2O + phosphatidylcholine (1-16:1, 2-18:1) => H+ + oleate + 1-acylglycerophosphocholine (16:1) in the lipid particle. PC phospholipase A2 (1-16:1, 2-18:1), lipid particle (EC 3.1.1.3), encoded by TGL4.
- H2O + phosphatidylcholine (1-18:0, 2-18:1) => H+ + oleate + 1-acylglycerophosphocholine (18:0) in the lipid particle. PC phospholipase A2 (1-18:0, 2-18:1), lipid particle (EC 3.1.1.3), encoded by TGL4.
- H2O + phosphatidylcholine (1-18:1, 2-18:1) => H+ + oleate + 1-acylglycerophosphocholine (18:1) in the lipid particle. PC phospholipase A2 (1-18:1, 2-18:1), lipid particle (EC 3.1.1.3), encoded by TGL4.
- H2O + phosphatidylethanolamine (1-16:0, 2-16:1) => H+ + palmitoleate + 1-acylglycerophosphoethanolamine (16:0) in the lipid particle. PE phospholipase A2 (1-16:0, 2-16:1), lipid particle (EC 3.1.1.3), encoded by TGL4.
- H2O + phosphatidylethanolamine (1-16:1, 2-16:1) => H+ + palmitoleate + 1-acylglycerophosphoethanolamine (16:1) in the lipid particle. PE phospholipase A2 (1-16:1, 2-16:1), lipid particle (EC 3.1.1.3), encoded by TGL4.
- H2O + phosphatidylethanolamine (1-18:0, 2-16:1) => H+ + palmitoleate + 1-acylglycerophosphoethanolamine (18:0) in the lipid particle. PE phospholipase A2 (1-18:0, 2-16:1), lipid particle (EC 3.1.1.3), encoded by TGL4.
- H2O + phosphatidylethanolamine (1-18:1, 2-16:1) => H+ + palmitoleate + 1-acylglycerophosphoethanolamine (18:1) in the lipid particle. PE phospholipase A2 (1-18:1, 2-16:1), lipid particle (EC 3.1.1.3), encoded by TGL4.
- H2O + phosphatidylethanolamine (1-16:0, 2-18:1) => H+ + oleate + 1-acylglycerophosphoethanolamine (16:0) in the lipid particle. PE phospholipase A2 (1-16:0, 2-18:1), lipid particle (EC 3.1.1.3), encoded by TGL4.
- H2O + phosphatidylethanolamine (1-16:1, 2-18:1) => H+ + oleate + 1-acylglycerophosphoethanolamine (16:1) in the lipid particle. PE phospholipase A2 (1-16:1, 2-18:1), lipid particle (EC 3.1.1.3), encoded by TGL4.
- H2O + phosphatidylethanolamine (1-18:0, 2-18:1) => H+ + oleate + 1-acylglycerophosphoethanolamine (18:0) in the lipid particle. PE phospholipase A2 (1-18:0, 2-18:1), lipid particle (EC 3.1.1.3), encoded by TGL4.
- H2O + phosphatidylethanolamine (1-18:1, 2-18:1) => H+ + oleate + 1-acylglycerophosphoethanolamine (18:1) in the lipid particle. PE phospholipase A2 (1-18:1, 2-18:1), lipid particle (EC 3.1.1.3), encoded by TGL4.

Genes: ARE1, ARE2, ERG24, ERG5, ERG26, ERG27, ERG25, ERG3, ERG2, ERG4, ERG11, NCP1, ERG7, ERG6, ERG1, ERG9, SLC1, TGL4, TGL5, DGA1, TGL1, YEH1, LDH1, TGL3, ATG15

Subsystem: Steroid biosynthesis